1262806.0 (lanl/friendlyNets): Exchange and demand reactions
Organism: Clostridium sp. CAG:433
66 reactions.

Boundary reactions, extracellular space, both ways: Pb; Cd2+; H+; Ca2+; Cu2+; Phosphate; Na+; Co2+; Hg2+; Mg; H2O; fe3; CO2.

Boundary reactions, cytosol, leaves the system: Biomass; glycogen(n-1); S-Adenosyl-4-methylthio-2-oxobutanoate.

Boundary reactions, extracellular space, enters the system: L-Lysine; NADP; Thiamin; Mn2+; Deoxyadenosine; gly-pro-L; Spermidine; gly-glu-L; Folate; L-Histidine; Riboflavin; Nicotinamide ribonucleotide; Chorismate; L-Tryptophan; K+; Gly-Met; GSH; Thymidine; meso-2,6-Diaminopimelate; Zn2+; Putrescine; CoA; Ala-Leu; Ala-His; BET; GTP; 8-Amino-7-oxononanoate; Heme; Uridine; L-Tyrosine; Glycogen; Cl-; ala-L-Thr-L; octadecenoate; Succinate; L-Isoleucine; Deoxycytidine; L-Valine; Fe2+; Deoxyguanosine; L-Arginine; gly-asn-L; S-Adenosyl-L-methionine; L-Phenylalanine; 4-Hydroxybenzoate; Cytidine; 1,2-Diacyl-sn-glycerol dioctadecanoyl; Ala-Ala.

Boundary reactions, extracellular space, leaves the system: NH3; 7-8-Diaminononanoate.